Lactobacillus paralimentarius DSM 13961 = JCM 10707 (Tjmoutinho/Lactobacillus): Glycolysis / Gluconeogenesis
Organism: Companilactobacillus paralimentarius
22 reactions and 49 genes.
The model file names no subsystems; reactions are grouped by the subsystem or pathway that their identifiers have in BiGG, VMH, KEGG or MetaCyc, so a group may be only a fragment of its pathway.

1. ITP:oxaloacetate carboxy-lyase (adding ITP; phosphoenolpyruvate-forming) (rxn00519_c), EC 4.1.1.32
   Oxaloacetate + ITP <-> CO2 + Phosphoenolpyruvate + IDP  (cytosol)
   Genes: 1423765_._3_._peg_._1922

2. ATP:pyruvate 2-O-phosphotransferase (rxn00148_c), EC 2.7.1.40
   ATP + Pyruvate <-> ADP + Phosphoenolpyruvate + H+  (cytosol)
   Genes: 1423765_._3_._peg_._633

3. 2-phospho-D-glycerate hydro-lyase (phosphoenolpyruvate-forming) (rxn00459_c), EC 4.2.1.11
   2-Phospho-D-glycerate <-> H2O + Phosphoenolpyruvate  (cytosol)
   Genes: 1423765_._3_._peg_._1733 or 1423765_._3_._peg_._1832

4. Salicin 6-phosphate glucohydrolase (rxn03482_c), EC 3.2.1.86
   H2O + Salicin-6P -> beta-D-Glucose 6-phosphate + Saligenin  (cytosol)
   Genes: (1423765_._3_._peg_._1360 or 1423765_._3_._peg_._1558 or 1423765_._3_._peg_._1588 or 1423765_._3_._peg_._1589 or 1423765_._3_._peg_._2216 or 1423765_._3_._peg_._2248 or 1423765_._3_._peg_._2259 or 1423765_._3_._peg_._24 or 1423765_._3_._peg_._2662 or 1423765_._3_._peg_._2762 or 1423765_._3_._peg_._458 or 1423765_._3_._peg_._459 or 1423765_._3_._peg_._554 or 1423765_._3_._peg_._702 or 1423765_._3_._peg_._703 or 1423765_._3_._peg_._709 or 1423765_._3_._peg_._710 or 1423765_._3_._peg_._76 or 1423765_._3_._peg_._868 or 1423765_._3_._peg_._869) or (1423765_._3_._peg_._1360 or 1423765_._3_._peg_._1558 or 1423765_._3_._peg_._1588 or 1423765_._3_._peg_._1589 or 1423765_._3_._peg_._2216 or 1423765_._3_._peg_._2248 or 1423765_._3_._peg_._2259 or 1423765_._3_._peg_._24 or 1423765_._3_._peg_._2662 or 1423765_._3_._peg_._2762 or 1423765_._3_._peg_._458 or 1423765_._3_._peg_._459 or 1423765_._3_._peg_._554 or 1423765_._3_._peg_._702 or 1423765_._3_._peg_._703 or 1423765_._3_._peg_._709 or 1423765_._3_._peg_._710 or 1423765_._3_._peg_._76 or 1423765_._3_._peg_._868 or 1423765_._3_._peg_._869)

5. beta-D-Glucose 6-phosphate ketol-isomerase (rxn02380_c), EC 5.3.1.9
   beta-D-Glucose 6-phosphate <-> D-fructose-6-phosphate  (cytosol)
   Genes: 1423765_._3_._peg_._1907

6. ATP:beta-D-glucose 6-phosphotransferase (rxn01169_c), EC 2.7.1.1, 2.7.1.2
   ATP + beta-D-Glucose <-> ADP + H+ + beta-D-Glucose 6-phosphate  (cytosol)
   Genes: 1423765_._3_._peg_._202

7. alpha-D-Glucose 6-phosphate ketol-isomerase (rxn01977_c), EC 5.1.3.15, 5.3.1.9
   D-glucose-6-phosphate <-> beta-D-Glucose 6-phosphate  (cytosol)
   Genes: 1423765_._3_._peg_._1907

8. D-Glyceraldehyde-3-phosphate:NAD+ oxidoreductase(phosphorylating) (rxn00781_c), EC 1.2.1.12, 1.2.1.59
   NAD + Phosphate + Glyceraldehyde3-phosphate <-> NADH + H+ + 1,3-Bisphospho-D-glycerate  (cytosol)
   Genes: 1423765_._3_._peg_._1730 or 1423765_._3_._peg_._2813

9. ATP:3-phospho-D-glycerate 1-phosphotransferase (rxn01100_c), EC 2.7.2.3
   ATP + 3-Phosphoglycerate <-> ADP + 1,3-Bisphospho-D-glycerate  (cytosol)
   Genes: 1423765_._3_._peg_._1731

10. 3-phospho-D-glycerate 1,2-phosphomutase (rxn01216_c), EC 5.4.2.1, 5.4.2.4
   H+ + 1,3-Bisphospho-D-glycerate <-> DPG  (cytosol)
   Genes: 1423765_._3_._peg_._1706

11. GTP:oxaloacetate carboxy-lyase (adding GTP;phosphoenolpyruvate-forming) (rxn00305_c), EC 4.1.1.32
   Oxaloacetate + GTP -> CO2 + GDP + Phosphoenolpyruvate  (cytosol)
   Genes: 1423765_._3_._peg_._1922

12. (S)-Lactate:NAD+ oxidoreductase (rxn00499_c), EC 1.1.1.27
   NAD + L-Lactate <-> NADH + Pyruvate + H+  (cytosol)
   Genes: (1423765_._3_._peg_._1325 or 1423765_._3_._peg_._805) or (1423765_._3_._peg_._1325 or 1423765_._3_._peg_._805)

13. pyruvate:thiamin diphosphate acetaldehydetransferase (decarboxylating) (rxn00011_c), EC 1.2.4.1, 2.2.1.6, 4.1.1.1
   Pyruvate + TPP + H+ -> CO2 + 2-Hydroxyethyl-ThPP  (cytosol)
   Genes: 1423765_._3_._peg_._2676 or ((1423765_._3_._peg_._2425 or 1423765_._3_._peg_._2426) and 1423765_._3_._peg_._2424)

14. 2-(alpha-Hydroxyethyl)thiamine diphosphate:lipoamide (rxn02342_c), EC 1.2.4.1
   Lipoamide + 2-Hydroxyethyl-ThPP <-> TPP + S-Acetyldihydrolipoamide  (cytosol)
   Genes: (1423765_._3_._peg_._2425 or 1423765_._3_._peg_._2426) and 1423765_._3_._peg_._2424

15. acetyl-CoA:enzyme N6-(dihydrolipoyl)lysine S-acetyltransferase (rxn01871_c), EC 2.3.1.12
   Acetyl-CoA + Dihydrolipoamide <-> CoA + S-Acetyldihydrolipoamide  (cytosol)
   Genes: 1423765_._3_._peg_._2423

16. D-glyceraldehyde-3-phosphate aldose-ketose-isomerase (rxn00747_c), EC 5.3.1.1
   Glyceraldehyde3-phosphate <-> Glycerone-phosphate  (cytosol)
   Genes: 1423765_._3_._peg_._1732

17. D-Glucose-1-phosphate:D-glucose-1-phosphate 6-phosphotransferase (rxn00705_c), EC 2.7.1.41
   2 H+ + 2 Glucose-1-phosphate <-> D-Glucose + alpha-D-glucose-1,6-biphosphate  (cytosol)
   Genes: 1423765_._3_._peg_._1105

18. D-glucose 1-epimerase (rxn01171_c), EC 5.1.3.3
   D-Glucose <-> beta-D-Glucose  (cytosol)
   Genes: 1423765_._3_._peg_._34

19. Arbutin 6-phosphate glucohydrolase (rxn03481_c), EC 3.2.1.86
   H2O + Arbutin-6P -> Quinol + beta-D-Glucose 6-phosphate  (cytosol)
   Genes: (1423765_._3_._peg_._1360 or 1423765_._3_._peg_._1558 or 1423765_._3_._peg_._1588 or 1423765_._3_._peg_._1589 or 1423765_._3_._peg_._2216 or 1423765_._3_._peg_._2248 or 1423765_._3_._peg_._2259 or 1423765_._3_._peg_._24 or 1423765_._3_._peg_._2662 or 1423765_._3_._peg_._2762 or 1423765_._3_._peg_._458 or 1423765_._3_._peg_._459 or 1423765_._3_._peg_._554 or 1423765_._3_._peg_._702 or 1423765_._3_._peg_._703 or 1423765_._3_._peg_._709 or 1423765_._3_._peg_._710 or 1423765_._3_._peg_._76 or 1423765_._3_._peg_._868 or 1423765_._3_._peg_._869) or (1423765_._3_._peg_._1360 or 1423765_._3_._peg_._1558 or 1423765_._3_._peg_._1588 or 1423765_._3_._peg_._1589 or 1423765_._3_._peg_._2216 or 1423765_._3_._peg_._2248 or 1423765_._3_._peg_._2259 or 1423765_._3_._peg_._24 or 1423765_._3_._peg_._2662 or 1423765_._3_._peg_._2762 or 1423765_._3_._peg_._458 or 1423765_._3_._peg_._459 or 1423765_._3_._peg_._554 or 1423765_._3_._peg_._702 or 1423765_._3_._peg_._703 or 1423765_._3_._peg_._709 or 1423765_._3_._peg_._710 or 1423765_._3_._peg_._76 or 1423765_._3_._peg_._868 or 1423765_._3_._peg_._869)

20. 2-Phospho-D-glycerate 2,3-phosphomutase (rxn01106_c), EC 5.4.2.1, 5.4.2.11, 5.4.2.12
   2-Phospho-D-glycerate <-> 3-Phosphoglycerate  (cytosol)
   Genes: 1423765_._3_._peg_._2371 or 1423765_._3_._peg_._2372 or 1423765_._3_._peg_._929

21. Ethanol:NAD+ oxidoreductase (rxn00543_c), EC 1.1.1.1, 1.1.1.71
   NAD + Ethanol <-> NADH + H+ + Acetaldehyde  (cytosol)
   Genes: (1423765_._3_._peg_._1974 or 1423765_._3_._peg_._1975 or 1423765_._3_._peg_._2606 or 1423765_._3_._peg_._2831 or 1423765_._3_._peg_._627) or (1423765_._3_._peg_._1974 or 1423765_._3_._peg_._1975 or 1423765_._3_._peg_._2606 or 1423765_._3_._peg_._2831 or 1423765_._3_._peg_._627)

22. alpha-D-Glucose 1-phosphate 1,6-phosphomutase (rxn00704_c), EC 5.4.2.2, 5.4.2.5
   Glucose-1-phosphate <-> D-glucose-6-phosphate  (cytosol)
   Genes: 1423765_._3_._peg_._35